Sulfur metabolism - Arthrobacter sp. 'calajunan' LS16
KEGG pathway arl00920
Organism: Arthrobacter sp. 'calajunan' LS16 (Prokaryotes > Bacteria > Actinomycetota > Arthrobacter)
Genes are placed on KEGG's reference pathway by orthology. The organism may not use every step.
Only part of this genome's gene assignments is listed here.
Class: Metabolism > Energy metabolism

## Cysteine biosynthesis, serine => cysteine (module M00021, complete in this genome)
1. L-Serine => O-Acetyl-L-serine. L-Serine + Acetyl-CoA <=> O-Acetyl-L-serine + CoA (R00586, EC 2.3.1.30). Catalysed by serine O-acetyltransferase: AFL94_07690.
2. O-Acetyl-L-serine + Hydrogen sulfide => L-Cysteine. O-Acetyl-L-serine + Hydrogen sulfide <=> L-Cysteine + Acetate (R00897, EC 2.5.1.47). Catalysed by cysteine synthase: AFL94_07685, AFL94_09365.

## Assimilatory sulfate reduction, sulfate => H2S (module M00176, partly present)
1. Sulfate <=> Adenylyl sulfate. ATP + Sulfate <=> Diphosphate + Adenylyl sulfate (R00529, EC 2.7.7.4). Catalysed by sulfate adenylyltransferase subunit 1: AFL94_09700; sulfate adenylyltransferase subunit 2: AFL94_09705.
2. Adenylyl sulfate => 3'-Phosphoadenylyl sulfate. Reaction R00509.
3. 3'-Phosphoadenylyl sulfate => Sulfite. Thioredoxin + 3'-Phosphoadenylyl sulfate <=> Thioredoxin disulfide + Sulfite + Adenosine 3',5'-bisphosphate (R02021, EC 1.8.4.8). Catalysed by phosphoadenosine phosphosulfate reductase: AFL94_09710.
4. Sulfite <=> Hydrogen sulfide. Hydrogen sulfide + 6 Oxidized ferredoxin + 3 H2O <=> Sulfite + 6 Reduced ferredoxin + 6 H+ (R00859, EC 1.8.7.1). Catalysed by sulfite reductase (ferredoxin): AFL94_09715.

## Further reactions
- O-Succinyl-L-homoserine + Hydrogen sulfide => Succinate + L-Homocysteine. O-Succinyl-L-homoserine + Hydrogen sulfide <=> L-Homocysteine + Succinate (R01288, EC 2.5.1.48). Catalysed by cystathionine gamma-synthase: AFL94_02405, AFL94_03210, AFL94_12365.
- Thiosulfate => Sulfite. Thiosulfate + Cyanide ion <=> Sulfite + Thiocyanate (R01931, EC 2.8.1.1). Catalysed by thiosulfate/3-mercaptopyruvate sulfurtransferase: AFL94_05890, AFL94_10450.
- L-Homoserine => O-Succinyl-L-homoserine. Succinyl-CoA + L-Homoserine <=> CoA + O-Succinyl-L-homoserine (R01777, EC 2.3.1.46). Catalysed by homoserine O-acetyltransferase/O-succinyltransferase: AFL94_04300.
- Alkanesulfonate => Sulfite. Alkanesulfonate + Reduced FMN + Oxygen <=> Aldehyde + FMN + Sulfite + H2O (R07210, EC 1.14.14.5). Catalysed by FMN reductase: AFL94_02950.
- Methanesulfonic acid => Sulfite. Methanesulfonic acid + Reduced FMN + Oxygen <=> FMN + Sulfite + H2O + Formaldehyde (R10206, EC 1.14.14.34, 1.14.14.5). Catalysed by FMN reductase: AFL94_02950.

## Other genes on the map
- AFL94_01330: ABC transporter [K15555; EC 7.6.2.14]
- AFL94_09690: sulfate ABC transporter ATP-binding protein [K15555; EC 7.6.2.14]

## Modules complete in this genome
- Cysteine biosynthesis, serine => cysteine (M00021)
